resorcinol degradation in an organism or community that the file does not name
Subsystem of GCA_000024265.1 (dienerlab/2026_strain_course), a genome-scale metabolic model of an organism or community that the file does not name. It holds 3 reactions and 1 gene.

- H+ + NADH + Maleylacetate → NAD + 3-Oxoadipate in the cytosol. 3-oxoadipate:NAD+ oxidoreductase (EC 1.3.1.32), encoded by CP001726_1_1834.
- H+ + NADPH + Maleylacetate → NADP + 3-Oxoadipate in the cytosol. 3-oxoadipate:NADP+ oxidoreductase (EC 1.3.1.32), encoded by CP001726_1_1834.
- H+ + NADH + 5-Methylmaleylacetate → NAD + 2-Methyl-3-oxoadipate in the cytosol. maleylacetate reductase (EC 1.3.1.32), encoded by CP001726_1_1834.